iJO1366 (dn8-bit/Muacc): Arginine and Proline Metabolism
Organism: Escherichia coli str. K-12 substr. MG1655
40 reactions and 41 genes.

reaction | equation | compartment | EC | gene rule | PMID
carbamoyl-phosphate synthase (glutamine-hydrolysing) | 2 ATP + H2O + L-Glutamine + Bicarbonate → 2 H+ + Phosphate + 2 ADP + Carbamoyl phosphate + L-Glutamate | cytoplasm | 6.3.5.5 | carA and carB | -
ornithine carbamoyltransferase | Ornithine + Carbamoyl phosphate ⇌ H+ + L-Citrulline + Phosphate | cytoplasm | 2.1.3.3 | argI or argF | -
argininosuccinate synthase | L-Citrulline + ATP + L-Aspartate → AMP + Diphosphate + N(omega)-(L-Arginino)succinate + H+ | cytoplasm | 6.3.4.5 | argG | -
argininosuccinate lyase | N(omega)-(L-Arginino)succinate ⇌ Fumarate + L-Arginine | cytoplasm | 4.3.2.1 | argH | -
Arginine succinyltransferase | L-Arginine + Succinyl-CoA → H+ + N2-Succinyl-L-arginine + CoA | cytoplasm | 2.3.1.109 | astA | -
Succinylarginine dihydrolase | 2 H+ + N2-Succinyl-L-arginine + 2 H2O → 2 Ammonium + CO2 + N2-Succinyl-L-ornithine | cytoplasm | 2.6.1.69 | astB | -
Succinylornithine transaminase | 2-Oxoglutarate + N2-Succinyl-L-ornithine → N2-Succinyl-L-glutamate 5-semialdehyde + L-Glutamate | cytoplasm | 2.6.1.81 | astC | -
glutamate 5-kinase | ATP + L-Glutamate → L-Glutamate 5-phosphate + ADP | cytoplasm | 2.7.2.11 | proB | -
glutamate-5-semialdehyde dehydrogenase | L-Glutamate 5-phosphate + H+ + NADPH → NADP+ + L-Glutamate 5-semialdehyde + Phosphate | cytoplasm | 1.2.1.41 | proA | -
L-glutamate 5-semialdehyde dehydratase (spontaneous) | L-Glutamate 5-semialdehyde → H+ + 1-Pyrroline-5-carboxylate + H2O | cytoplasm | - | none (spontaneous) | -
1-pyrroline-5-carboxylate dehydrogenase | NAD+ + 1-Pyrroline-5-carboxylate + 2 H2O → H+ + NADH + L-Glutamate | cytoplasm | 1.5.1.12 | putA | -
acetylornithine transaminase | N2-Acetyl-L-ornithine + 2-Oxoglutarate ⇌ N-Acetyl-L-glutamate 5-semialdehyde + L-Glutamate | cytoplasm | 2.6.1.11 | astC or argD | -
N-acetylornithine deacetylase | H2O + N-Acetyl-L-glutamate 5-semialdehyde → L-Glutamate 5-semialdehyde + Acetate | cytoplasm | - | argE | -
N-acetyl-g-glutamyl-phosphate reductase | NADP+ + Phosphate + N-Acetyl-L-glutamate 5-semialdehyde ⇌ H+ + N-Acetyl-L-glutamyl 5-phosphate + NADPH | cytoplasm | 1.2.1.38 | argC | -
N-acetylglutamate synthase | Acetyl-CoA + L-Glutamate → H+ + CoA + N-Acetyl-L-glutamate | cytoplasm | 2.3.1.1 | argA | -
acetylglutamate kinase | ATP + N-Acetyl-L-glutamate → N-Acetyl-L-glutamyl 5-phosphate + ADP | cytoplasm | 2.7.2.8 | argB | -
pyrroline-5-carboxylate reductase | 2 H+ + NADPH + 1-Pyrroline-5-carboxylate → NADP+ + L-Proline | cytoplasm | 1.5.1.2 | proC | -
Proline dehydrogenase | L-Proline + FAD → FADH2 + H+ + 1-Pyrroline-5-carboxylate | cytoplasm | 1.5.99.8 | putA | -
Succinylglutamic semialdehyde dehydrogenase | NAD+ + N2-Succinyl-L-glutamate 5-semialdehyde + H2O → 2 H+ + NADH + N2-Succinyl-L-glutamate | cytoplasm | 1.2.1.71 | astD | -
Succinylglutamate desuccinylase | H2O + N2-Succinyl-L-glutamate → L-Glutamate + Succinate | cytoplasm | 3.5.1.96 | astE | -
arginine decarboxylase | H+ + L-Arginine → Agmatine + CO2 | cytoplasm | 4.1.1.19 | adiA | -
agmatinase | H2O + Agmatine → Urea + Putrescine | cytoplasm | 3.5.3.11 | speB | -
Putrescine Transaminase | 2-Oxoglutarate + Putrescine → 4-Aminobutanal + L-Glutamate | cytoplasm | 2.6.1.29 | patA | -
Aminobutyraldehyde dehydrogenase | NAD+ + 4-Aminobutanal + H2O → 2 H+ + NADH + 4-Aminobutanoate | cytoplasm | 1.2.1.19 | patD | -
4-aminobutyrate transaminase | 2-Oxoglutarate + 4-Aminobutanoate → Succinic semialdehyde + L-Glutamate | cytoplasm | 2.6.1.19 | gabT or puuE | -
gamma-hydroxybutyrate dehydrogenase (NADH) | H+ + NADH + Succinic semialdehyde ⇌ NAD+ + gamma-hydroxybutyrate | cytoplasm | 1.1.1.61 | yihU | -
succinate-semialdehyde dehydrogenase (NADP) | NADP+ + H2O + Succinic semialdehyde → 2 H+ + NADPH + Succinate | cytoplasm | 1.2.1.16 | gabD or sad | -
succinate-semialdehyde dehydrogenase (NAD) | NAD+ + H2O + Succinic semialdehyde → 2 H+ + NADH + Succinate | cytoplasm | 1.2.1.24 | sad | -
spermidine synthase | S-Adenosylmethioninamine + Putrescine → H+ + 5-Methylthioadenosine + Spermidine | cytoplasm | 2.5.1.16 | speE | -
methylthioadenosine nucleosidase | H2O + 5-Methylthioadenosine → Adenine + 5-Methylthio-D-ribose | cytoplasm | 3.2.2.16 | mtn | -
Glutathionylspermidine synthetase | ATP + Reduced glutathione + Spermidine → H+ + Glutathionylspermidine + Phosphate + ADP | cytoplasm | 6.3.1.8 | gss | -
Glutathionylspermidine amidase | Glutathionylspermidine + H2O → Reduced glutathione + Spermidine | cytoplasm | 3.5.1.78 | gss | -
Spermidine acetyltransferase | Acetyl-CoA + Spermidine → N1-Acetylspermidine + H+ + CoA | cytoplasm | 2.3.1.57 | speG | -
Spermidine acetyltransferase (N8) | Acetyl-CoA + Spermidine → H+ + CoA + N8-Acetylspermidine | cytoplasm | 2.3.1.57 | speG | -
arginine decarboxylase | L-Arginine + H+ → Agmatine + CO2 | periplasm | 4.1.1.19 | speA | -
aminopeptidase (pro-gly) | L-Prolinylglycine + H2O → L-Proline + Glycine | cytoplasm | 3.4.11.2 | ((pepA or pepD) or pepB) or pepN | -
acetylornithine deacetylase | N2-Acetyl-L-ornithine + H2O → Ornithine + Acetate | cytoplasm | 3.5.1.16 | argE | -
Ornithine Decarboxylase | Ornithine + H+ → CO2 + Putrescine | cytoplasm | 4.1.1.17 | speC or speF | -
adenosylmethionine decarboxylase | S-Adenosyl-L-methionine + H+ → S-Adenosylmethioninamine + CO2 | cytoplasm | 4.1.1.50 | speD | -
aminopropylcadaverine synthase | S-Adenosylmethioninamine + 1,5-Diaminopentane → H+ + 5-Methylthioadenosine + N-3-aminopropyl-1,5-diaminopentane | cytoplasm | 2.5.1.16 | speE | -